One subsystem of EMBL GEMs Corynebacterium phoceense MC1, a genome-scale metabolic model of Corynebacterium phoceense MC1: 32 reactions and 4 genes.
The model file names no subsystems; reactions are grouped by the subsystem or pathway that their identifiers have in BiGG, VMH, KEGG or MetaCyc, so a group may be only a fragment of its pathway.

1. Acyl-CoA dehydrogenase (butanoyl-CoA), EC 1.3.99.3
   Butanoyl-CoA + FAD <-> Crotonoyl-CoA + FADH2  (cytosol)

2. 3-hydroxyacyl-CoA dehydratase (3-hydroxybutanoyl-CoA), EC 4.2.1.55
   (S)-3-Hydroxybutanoyl-CoA <-> Crotonoyl-CoA + H2O  (cytosol)
   Genes: BN9444_RS05550

3. Acyl-CoA dehydrogenase (hexanoyl-CoA), EC 1.3.99.3
   FAD + Hexanoyl-CoA (n-C6:0CoA) <-> FADH2 + Trans-Hex-2-enoyl-CoA  (cytosol)

4. 3-hydroxyacyl-CoA dehydratase (3-hydroxyhexanoyl-CoA), EC 4.2.1.74
   (S)-3-Hydroxyhexanoyl-CoA <-> H2O + Trans-Hex-2-enoyl-CoA  (cytosol)
   Genes: BN9444_RS05550

5. Acyl-CoA dehydrogenase (octanoyl-CoA), EC 1.3.99.3
   FAD + Octanoyl-CoA (n-C8:0CoA) <-> FADH2 + Trans-Oct-2-enoyl-CoA  (cytosol)

6. 3-hydroxyacyl-CoA dehydratase (3-hydroxyoctanoyl-CoA), EC 4.2.1.74
   (S)-3-Hydroxyoctanoyl-CoA <-> H2O + Trans-Oct-2-enoyl-CoA  (cytosol)
   Genes: BN9444_RS05550

7. Acyl-CoA dehydrogenase (decanoyl-CoA), EC 1.3.99.3
   Decanoyl-CoA (n-C10:0CoA) + FAD <-> Trans-Dec-2-enoyl-CoA + FADH2  (cytosol)

8. 3-hydroxyacyl-CoA dehydratase (3-hydroxydecanoyl-CoA), EC 4.2.1.74
   (S)-3-Hydroxydecanoyl-CoA <-> Trans-Dec-2-enoyl-CoA + H2O  (cytosol)
   Genes: BN9444_RS05550

9. Acyl-CoA dehydrogenase (dodecanoyl-CoA), EC 1.3.99.3
   Dodecanoyl-CoA (n-C12:0CoA) + FAD -> Trans-Dodec-2-enoyl-CoA + FADH2  (cytosol)

10. 3-hydroxyacyl-CoA dehydratase (3-hydroxydodecanoyl-CoA), EC 4.2.1.74
   (S)-3-Hydroxydodecanoyl-CoA <-> Trans-Dodec-2-enoyl-CoA + H2O  (cytosol)
   Genes: BN9444_RS05550

11. Acyl-CoA dehydrogenase (hexadecanoyl-CoA), EC 1.3.99.3
   FAD + Palmitoyl-CoA (n-C16:0CoA) <-> FADH2 + Trans-Hexadec-2-enoyl-CoA  (cytosol)

12. 3-cis-2-trans-enoyl-CoA isomerase, EC 5.3.3.8
   Hexadecenoyl-CoA (n-C16:1CoA) <-> Trans-Hexadec-2-enoyl-CoA  (cytosol)

13. 3-hydroxyacyl-CoA dehydratase (3-hydroxyhexadecanoyl-CoA), EC 4.2.1.74
   (S)-3-Hydroxyhexadecanoyl-CoA <-> H2O + Trans-Hexadec-2-enoyl-CoA  (cytosol)
   Genes: BN9444_RS05550

14. 3-cis-2-trans-enoyl-CoA isomerase, EC 5.3.3.8
   Tetradecenoyl-CoA (n-C14:1CoA) <-> Trans-Tetradec-2-enoyl-CoA  (cytosol)

15. 3-hydroxyacyl-CoA dehydratase (3-hydroxytetradecanoyl-CoA), EC 4.2.1.74
   (S)-3-Hydroxytetradecanoyl-CoA <-> H2O + Trans-Tetradec-2-enoyl-CoA  (cytosol)
   Genes: BN9444_RS05550

16. 3-hydroxyacyl-CoA dehydrogenase (acetoacetyl-CoA), EC 1.1.1.35
   (S)-3-Hydroxybutanoyl-CoA + NAD+ -> Acetoacetyl-CoA + H+ + NADH  (cytosol)
   Genes: BN9444_RS05580

17. Acetyl-CoA C-acetyltransferase, EC 2.3.1.9
   2 Acetyl-CoA <-> Acetoacetyl-CoA + CoA  (cytosol)
   Genes: BN9444_RS04315 or WP_084759256.1

18. 3-ketoacyl-CoA thiolase, EC 2.3.1.9
   Acetoacetyl-CoA + CoA -> 2 Acetyl-CoA  (cytosol)
   Genes: WP_084759256.1

19. Acetyl-CoA C-acyltransferase (butanoyl-CoA) (r), EC 2.3.1.9
   Acetyl-CoA + Butanoyl-CoA <-> 3-Oxohexanoyl-CoA + CoA  (cytosol)

20. 3-hydroxyacyl-CoA dehydrogenase (3-oxohexanoyl-CoA), EC 1.1.1.35
   3-Oxohexanoyl-CoA + H+ + NADH <-> (S)-3-Hydroxyhexanoyl-CoA + NAD+  (cytosol)

21. 3-hydroxyacyl-CoA dehydrogenase (3-oxohexanoyl-CoA), EC 1.1.1.35
   (S)-3-Hydroxyhexanoyl-CoA + NAD+ -> 3-Oxohexanoyl-CoA + H+ + NADH  (cytosol)
   Genes: BN9444_RS05580

22. Acetyl-CoA C-acyltransferase (hexanoyl-CoA) (r), EC 2.3.1.9
   Acetyl-CoA + Hexanoyl-CoA (n-C6:0CoA) <-> 3-Oxooctanoyl-CoA + CoA  (cytosol)

23. Acetyl-CoA C-acyltransferase (dodecanoyl-CoA) (r), EC 2.3.1.9
   Acetyl-CoA + Dodecanoyl-CoA (n-C12:0CoA) <-> 3-Oxotetradecanoyl-CoA + CoA  (cytosol)

24. Acetyl-CoA C-acyltransferase (tetradecanoyl-CoA) (r), EC 2.3.1.9
   Acetyl-CoA + Tetradecanoyl-CoA (n-C14:0CoA) <-> 3-Oxohexadecanoyl-CoA + CoA  (cytosol)

25. Acetyl-CoA carboxylase, EC 6.4.1.2
   Acetyl-CoA + ATP + Bicarbonate -> ADP + H+ + Malonyl-CoA + Phosphate  (cytosol)

26. Malonyl-CoA-ACP transacylase, EC 2.3.1.86
   Acyl carrier protein + Malonyl-CoA <-> CoA + Malonyl-[acyl-carrier protein]  (cytosol)

27. 3-hydroxyacyl-CoA dehydrogenase (3-oxooctanoyl-CoA), EC 1.1.1.35
   (S)-3-Hydroxyoctanoyl-CoA + NAD+ -> 3-Oxooctanoyl-CoA + H+ + NADH  (cytosol)
   Genes: BN9444_RS05580

28. 3-hydroxyacyl-CoA dehydrogenase (3-oxodecanoyl-CoA), EC 1.1.1.35
   (S)-3-Hydroxydecanoyl-CoA + NAD+ -> 3-Oxodecanoyl-CoA + H+ + NADH  (cytosol)
   Genes: BN9444_RS05580

29. 3-hydroxyacyl-CoA dehydrogenase (3-oxotetradecanoyl-CoA), EC 1.1.1.35
   (S)-3-Hydroxytetradecanoyl-CoA + NAD+ -> 3-Oxotetradecanoyl-CoA + H+ + NADH  (cytosol)
   Genes: BN9444_RS05580

30. 3-hydroxyacyl-CoA dehydrogenase (3-oxohexadecanoyl-CoA), EC 1.1.1.35
   (S)-3-Hydroxyhexadecanoyl-CoA + NAD+ -> 3-Oxohexadecanoyl-CoA + H+ + NADH  (cytosol)
   Genes: BN9444_RS05580

31. 3-hydroxyacyl-CoA dehydrogenase (3-oxododecanoyl-CoA), EC 1.1.1.35
   3-Oxododecanoyl-CoA + H+ + NADH <-> (S)-3-Hydroxydodecanoyl-CoA + NAD+  (cytosol)

32. 3-hydroxyacyl-CoA dehydrogenase (3-oxododecanoyl-CoA), EC 1.1.1.35
   (S)-3-Hydroxydodecanoyl-CoA + NAD+ -> 3-Oxododecanoyl-CoA + H+ + NADH  (cytosol)
   Genes: BN9444_RS05580

Subsystem: Membrane Lipid Metabolism